One subsystem of Path2Models BMID000000141496, a genome-scale metabolic model of Leadbetterella byssophila (strain DSM 17132 / KACC 11308 / 4M15): 13 reactions and 10 genes.
The model assigns no subsystems; reactions are grouped by the KEGG pathway of their KEGG reaction, so a group may be only a fragment of its pathway. Arrows are two-way because the pipeline did not curate directions.

reaction | equation | compartment | EC | gene rule | PMID
alpha-D-Glucose 1-phosphate 1,6-phosphomutase | alpha-D-glucose 6-phosphate(2-) <=> alpha-D-glucose 1-phosphate(2-) | intracellular | 5.4.2.10, 5.4.2.2, 5.4.2.5, 5.4.2.6, 5.4.2.8 | Lbys_1694 or MetaCyc_GHFA_1715_MONOMER or MetaCyc_GHFA_3394_MONOMER | -
UDP-glucose:alpha-D-galactose-1-phosphate uridylyltransferase | alpha-D-galactose 1-phosphate(2-) + UDP-D-glucose(2-) <=> alpha-D-glucose 1-phosphate(2-) + UDP-alpha-D-galactose | intracellular | 2.7.7.12 | - | -
UDP-glucose 4-epimerase | UDP-D-glucose(2-) <=> UDP-alpha-D-galactose | intracellular | 5.1.3.2 | Lbys_1312 or MetaCyc_GHFA_1330_MONOMER | -
ATP:alpha-D-glucose 6-phosphotransferase | H(+) + alpha-D-glucose 6-phosphate(2-) + ADP <=> ATP + alpha-D-glucose | intracellular | 2.7.1.1, 2.7.1.2 | Lbys_2938 | -
Lactose galactohydrolase | H2O + lactose <=> D-galactopyranose + alpha-D-glucose | intracellular | 3.2.1.108, 3.2.1.23 | Lbys_0352 | -
alpha-D-Glucose 6-phosphate phosphohydrolase | H2O + alpha-D-glucose 6-phosphate(2-) <=> phosphate + alpha-D-glucose | intracellular | 3.1.3.9 | Lbys_2938 | -
ATP:D-galactose 1-phosphotransferase | H(+) + alpha-D-galactose 1-phosphate(2-) + ADP <=> ATP + D-galactopyranose | intracellular | 2.7.1.6 | Lbys_2575 | -
Galactan galactohydrolase | H2O + galactan <=> galactan + D-galactopyranose | intracellular | 3.2.1.23 | Lbys_0352 | -
ATP:D-tagatose-6-phosphate 1-phosphotransferase | H(+) + D-tagatose 1,6-bisphosphate + ADP <=> ATP + D-tagatofuranose 6-phosphate(2-) | intracellular | 2.7.1.11, 2.7.1.144, 2.7.1.145, 2.7.1.56 | Lbys_1517 | -
CTP:D-Tagatose 6-phosphate 1-phosphotransferase | 2 H(+) + D-tagatose 1,6-bisphosphate + CDP <=> CTP(3-) + D-tagatofuranose 6-phosphate(2-) | intracellular | 2.7.1.11 | Lbys_1517 | -
UTP:D-Tagatose 6-phosphate 1-phosphotransferase | 2 H(+) + D-tagatose 1,6-bisphosphate + UDP <=> UTP (3-) + D-tagatofuranose 6-phosphate(2-) | intracellular | 2.7.1.11 | Lbys_1517 | -
ITP:D-Tagatose 6-phosphate 1-phosphotransferase | 2 H(+) + D-tagatose 1,6-bisphosphate + IDP <=> ITP(3-) + D-tagatofuranose 6-phosphate(2-) | intracellular | 2.7.1.11 | Lbys_1517 | -
N-acetyl-D-galactosamine 6-phosphate amidohydrolase | H2O + N-acetyl-D-galactosamine 6-phosphate <=> acetate + D-galactosamine 6-phosphate | intracellular | 3.5.1.25 | MetaCyc_GHFA_1427_MONOMER | -

Subsystem: Galactose metabolism